panAcinetobacter_radioresistens (opencobra/cobratoolbox): Glyoxylate and dicarboxylate metabolism
Organism: an organism or community that the file does not name
10 reactions and 14 genes.

reaction | equation | compartment | EC | gene rule | PMID
Glycoaldehyde:CO2 ligase | CO2 + glycolaldehyde -> H+ + 3-hydroxypyruvate | cytosol | - | g.31202.CDS.2144 | -
hydroxypyruvate isomerase | 3-hydroxypyruvate <-> 2-Hydroxy-3-oxopropanoate | cytosol | 5.3.1.22 | g.31202.CDS.1767 | -
tartronate semialdehyde reductase | 2-Hydroxy-3-oxopropanoate + H+ + NADH <-> D-glycerate + NAD+ | cytosol | 1.1.1, 1.1.1.60 | (g.31202.CDS.966 or g.31202.CDS.2612) or (g.31202.CDS.2612 or g.31202.CDS.966) | -
tartronate semialdehyde reductase, NADP | 2-Hydroxy-3-oxopropanoate + H+ + NADPH <-> D-glycerate + NADP+ | cytosol | - | (g.31202.CDS.966 or g.31202.CDS.2612) or (g.31202.CDS.966 or g.31202.CDS.2612) | -
glu-L[c]:ferredoxin oxidoreductase (transaminating) | Oxidized ferredoxin + 2 L-glutamate <-> 2-Oxoglutarate + Reduced ferredoxin + L-glutamine | cytosol | - | 1217674.3.peg.2856 | -
Glyoxylate synthase, reversible | CoA + H+ + L-malate <-> Acetyl-CoA + glyoxylate + H2O | cytosol | - | 1217674.3.peg.365 | -
Glyoxylate Oxidase | glyoxylate + H2O + NAD+ -> 2 H+ + NADH + oxalate(2-) | cytosol | - | g.31202.CDS.1255 or g.31202.CDS.2477 or g.31202.CDS.2792 or g.31202.CDS.2251 or g.31202.CDS.650 | -
Glycolate dehydrogenase (NAD) | glyoxylate + H+ + NADH -> glycolate + NAD+ | cytosol | 1.1.1.26, 1.1.1.29, 1.1.1.79 | (g.31202.CDS.718 and g.31202.CDS.718) or g.31202.CDS.718 | -
Glycolate Dehydrogenase (NADP) | glyoxylate + H+ + NADPH -> glycolate + NADP+ | cytosol | 1.1.1.79 | g.31202.CDS.718 and g.31202.CDS.718 | -
Phosphoglycolate Phosphatase | 2-phosphonatoglycolate(3-) + H2O -> glycolate + phosphate | cytosol | 3.1.3.18 | g.31202.CDS.1418 or g.31202.CDS.2445 | -

Genes: g.31202.CDS.2144, 1217674.3.peg.2856, g.31202.CDS.1255, g.31202.CDS.2477, g.31202.CDS.2792, g.31202.CDS.2251, g.31202.CDS.650, 1217674.3.peg.365, g.31202.CDS.718, g.31202.CDS.1767, g.31202.CDS.1418, g.31202.CDS.2445, g.31202.CDS.966, g.31202.CDS.2612